Lipopolysaccharide biosynthesis - Erwinia pyrifoliae Ep1/96
KEGG pathway epy00540
Organism: Erwinia pyrifoliae Ep1/96 (Prokaryotes > Bacteria > Enterobacteria > Erwinia)
Projected from a reference pathway through KEGG orthologs, so not all of it need apply to this organism.
Class: Metabolism > Glycan biosynthesis and metabolism

[KDO2-lipid A biosynthesis, Raetz pathway, LpxL-LpxM type (module M00060, complete in this genome)]
(1) UDP-N-acetyl-alpha-D-glucosamine => UDP-3-O-(3-hydroxytetradecanoyl)-N-acetylglucosamine. (3R)-3-Hydroxytetradecanoyl-[acyl-carrier protein] + UDP-N-acetyl-alpha-D-glucosamine <=> Acyl-carrier protein + UDP-3-O-(3-hydroxytetradecanoyl)-N-acetylglucosamine (R04567, EC 2.3.1.129). Catalysed by UDP-N-acetylglucosamine acyltransferase: lpxA (EpC_08810).
(2) UDP-3-O-(3-hydroxytetradecanoyl)-N-acetylglucosamine => UDP-3-O-(3-hydroxytetradecanoyl)-D-glucosamine. UDP-3-O-(3-hydroxytetradecanoyl)-N-acetylglucosamine + H2O <=> UDP-3-O-(3-hydroxytetradecanoyl)-D-glucosamine + Acetate (R04587, EC 3.5.1.108). Catalysed by UDP-3-O-[3-hydroxymyristoyl] N-acetylglucosamine deacetylase: lpxC (EpC_07490).
(3) UDP-3-O-(3-hydroxytetradecanoyl)-D-glucosamine => UDP-2,3-bis(3-hydroxytetradecanoyl)glucosamine. UDP-3-O-(3-hydroxytetradecanoyl)-D-glucosamine + (3R)-3-Hydroxytetradecanoyl-[acyl-carrier protein] <=> UDP-2,3-bis(3-hydroxytetradecanoyl)glucosamine + Acyl-carrier protein (R04550, EC 2.3.1.191). Catalysed by UDP-3-O-[3-hydroxymyristoyl] glucosamine N-acyltransferase: lpxD (EpC_08790).
(4) UDP-2,3-bis(3-hydroxytetradecanoyl)glucosamine => Lipid X. UDP-2,3-bis(3-hydroxytetradecanoyl)glucosamine + H2O <=> UMP + Lipid X (R04549, EC 3.6.1.54). Catalysed by UDP-2,3-diacylglucosamine hydrolase: lpxH (EpC_25530).
(5) UDP-2,3-bis(3-hydroxytetradecanoyl)glucosamine + Lipid X => Lipid A disaccharide. UDP-2,3-bis(3-hydroxytetradecanoyl)glucosamine + Lipid X <=> UDP + Lipid A disaccharide (R04606, EC 2.4.1.182). Catalysed by lipid-A-disaccharide synthase: lpxB (EpC_08820).
(6) Lipid A disaccharide => 2,3,2'3'-Tetrakis(3-hydroxytetradecanoyl)-D-glucosaminyl-1,6-beta-D-glucosamine 1,4'-bisphosphate. ATP + Lipid A disaccharide <=> ADP + 2,3,2'3'-Tetrakis(3-hydroxytetradecanoyl)-D-glucosaminyl-1,6-beta-D-glucosamine 1,4'-bisphosphate (R04657, EC 2.7.1.130). Catalysed by tetraacyldisaccharide 4'-kinase: lpxK (EpC_22680).
(7) 2,3,2'3'-Tetrakis(3-hydroxytetradecanoyl)-D-glucosaminyl-1,6-beta-D-glucosamine 1,4'-bisphosphate => 3-Deoxy-D-manno-octulosonyl-lipid IV(A). 2,3,2'3'-Tetrakis(3-hydroxytetradecanoyl)-D-glucosaminyl-1,6-beta-D-glucosamine 1,4'-bisphosphate + CMP-3-deoxy-D-manno-octulosonate <=> 3-Deoxy-D-manno-octulosonyl-lipid IV(A) + CMP (R04658, EC 2.4.99.12). Catalysed by 3-deoxy-D-manno-octulosonic-acid transferase: kdtA (EpC_00840).
(8) 3-Deoxy-D-manno-octulosonyl-lipid IV(A) => KDO2-lipid IVA. 3-Deoxy-D-manno-octulosonyl-lipid IV(A) + CMP-3-deoxy-D-manno-octulosonate <=> KDO2-lipid IVA + CMP (R05074, EC 2.4.99.13). Catalysed by 3-deoxy-D-manno-octulosonic-acid transferase: kdtA.
(9) KDO2-lipid IVA => Lauroyl-KDO2-lipid IV(A). Dodecanoyl-[acyl-carrier protein] + KDO2-lipid IVA <=> Lauroyl-KDO2-lipid IV(A) + Acyl-carrier protein (R05146, EC 2.3.1.241). Catalysed by Kdo2-lipid IVA lauroyltransferase/acyltransferase: htrB (EpC_21860).
(10) Lauroyl-KDO2-lipid IV(A) => KDO2-lipid A. Tetradecanoyl-[acp] + Lauroyl-KDO2-lipid IV(A) <=> KDO2-lipid A + Acyl-carrier protein (R05075, EC 2.3.1.243). Catalysed by lauroyl-Kdo2-lipid IVA myristoyltransferase: msbB (EpC_15700).

[Further reactions]
* 1-Dephospho-KDO2-lipid A => 1-PEtN-KDO2-lipid A. Phosphatidylethanolamine + 1-Dephospho-KDO2-lipid A <=> Diacylglycerol + 1-PEtN-KDO2-lipid A (R12202, EC 2.7.8.43). Catalysed by lipid A ethanolaminephosphotransferase: pmrC (EpC_18880).
* Undecaprenyl phosphate alpha-L-Ara4N + 2,3,2'3'-Tetrakis(3-hydroxytetradecanoyl)-D-glucosaminyl-1,6-beta-D-glucosamine 1,4'-bisphosphate => Lipid IIA. Undecaprenyl phosphate alpha-L-Ara4N + 2,3,2'3'-Tetrakis(3-hydroxytetradecanoyl)-D-glucosaminyl-1,6-beta-D-glucosamine 1,4'-bisphosphate <=> Lipid IIA + di-trans,poly-cis-Undecaprenyl phosphate (R09773, EC 2.4.2.43). Catalysed by 4-amino-4-deoxy-L-arabinose transferase: arnT (EpC_25140).
* Lipid IIA => Lipid IIB. Palmitoylphosphatidylcholine + Lipid IIA <=> 2-Acyl-sn-glycero-3-phosphocholine + Lipid IIB (R12206, EC 2.3.1.251). Catalysed by lipid IVA palmitoyltransferase: pagP (EpC_24980).
* 2,3,2'3'-Tetrakis(3-hydroxytetradecanoyl)-D-glucosaminyl-1,6-beta-D-glucosamine 1,4'-bisphosphate => Lipid IVB. Palmitoylphosphatidylcholine + 2,3,2'3'-Tetrakis(3-hydroxytetradecanoyl)-D-glucosaminyl-1,6-beta-D-glucosamine 1,4'-bisphosphate <=> 2-Acyl-sn-glycero-3-phosphocholine + Lipid IVB (R12187, EC 2.3.1.251). Catalysed by lipid IVA palmitoyltransferase: pagP.
* Undecaprenyl phosphate alpha-L-Ara4N + Lipid IVB => Lipid IIB. Undecaprenyl phosphate alpha-L-Ara4N + Lipid IVB <=> Lipid IIB + di-trans,poly-cis-Undecaprenyl phosphate (R12207, EC 2.4.2.43). Catalysed by 4-amino-4-deoxy-L-arabinose transferase: arnT.
* Deacyl-lipid IVA => Deacyl-lipid IVB. Palmitoylphosphatidylcholine + Deacyl-lipid IVA <=> 2-Acyl-sn-glycero-3-phosphocholine + Deacyl-lipid IVB (R12200, EC 2.3.1.251). Catalysed by lipid IVA palmitoyltransferase: pagP.
* KDO2-lipid IVA => (9Z)-Hexadec-9-enoyl-KDO2-lipid IV(A). Hexadecenoyl-[acyl-carrier protein] + KDO2-lipid IVA <=> (9Z)-Hexadec-9-enoyl-KDO2-lipid IV(A) + Acyl-carrier protein (R10906, EC 2.3.1.242). Catalysed by KDO2-lipid IV(A) palmitoleoyltransferase: ddg (EpC_02750).
* (9Z)-Hexadec-9-enoyl-KDO2-lipid IV(A) => Palmitoleoyl-myristoyl-KDO2-lipid A. Tetradecanoyl-[acp] + (9Z)-Hexadec-9-enoyl-KDO2-lipid IV(A) <=> Palmitoleoyl-myristoyl-KDO2-lipid A + Acyl-carrier protein (R12197, EC 2.3.1.243). Catalysed by lauroyl-Kdo2-lipid IVA myristoyltransferase: msbB.
* Undecaprenyl phosphate alpha-L-Ara4N + KDO2-lipid A => alpha-Kdo-(2->4)-alpha-Kdo-(2->6)-[4-P-L-Ara4N]-lipid A. KDO2-lipid A + Undecaprenyl phosphate alpha-L-Ara4N <=> alpha-Kdo-(2->4)-alpha-Kdo-(2->6)-[4-P-L-Ara4N]-lipid A + di-trans,poly-cis-Undecaprenyl phosphate (R09781, EC 2.4.2.43). Catalysed by 4-amino-4-deoxy-L-arabinose transferase: arnT.
* KDO2-lipid A => KDO2-lipid A 1-diphosphate. di-trans,poly-cis-Undecaprenyl diphosphate + KDO2-lipid A <=> di-trans,poly-cis-Undecaprenyl phosphate + KDO2-lipid A 1-diphosphate (R11186, EC 2.7.4.29). Catalysed by Kdo2-lipid A phosphotransferase: EpC_13330.
* KDO2-lipid A => PEtN-KDO2-lipid A. Phosphatidylethanolamine + KDO2-lipid A <=> 1,2-Diacyl-sn-glycerol + PEtN-KDO2-lipid A (R11204, EC 2.7.8.42). Catalysed by KDO II ethanolaminephosphotransferase: EpC_36110.
* KDO2-lipid A => KDO2-lipid A 1-(2-aminoethyl diphosphate). Phosphatidylethanolamine + KDO2-lipid A <=> Diacylglycerol + KDO2-lipid A 1-(2-aminoethyl diphosphate) (R11555, EC 2.7.8.43). Catalysed by lipid A ethanolaminephosphotransferase: pmrC.
* KDO2-lipid A 1-(2-aminoethyl diphosphate) => KDO2-lipid A 1,4'-bis(2-aminoethyl diphosphate). Phosphatidylethanolamine + KDO2-lipid A 1-(2-aminoethyl diphosphate) <=> Diacylglycerol + KDO2-lipid A 1,4'-bis(2-aminoethyl diphosphate) (R11557, EC 2.7.8.43). Catalysed by lipid A ethanolaminephosphotransferase: pmrC.
* KDO2-lipid A => (S)-2-Hydroxymyristate-modified lipid A. KDO2-lipid A + 2-Oxoglutarate + Oxygen <=> (S)-2-Hydroxymyristate-modified lipid A + Succinate + CO2 (R12210, EC 1.14.11.-). Catalysed by beta-hydroxylase: EpC_26840.
* KDO2-lipid A => C16-KDO2-lipid A. Palmitoylphosphatidylcholine + KDO2-lipid A <=> 2-Acyl-sn-glycero-3-phosphocholine + C16-KDO2-lipid A (R12211, EC 2.3.1.251). Catalysed by lipid IVA palmitoyltransferase: pagP.
* Octadecanoyl-[acyl-carrier protein] + H. pylori KDO2-lipid IVA <=> Stearoyl-KDO2-lipid IVA + Acyl-carrier protein (R12193, EC 2.3.1.-). Catalysed by Kdo2-lipid IVA lauroyltransferase/acyltransferase: htrB.
* 3-Deoxy-D-manno-octulosonyl-lipid IV(A) + CMP-3-deoxy-D-manno-octulosonate <=> Di[3-deoxy-D-manno-octulosonyl]-lipid IV(A) + CMP (R06285, EC 2.4.99.13). Catalysed by 3-deoxy-D-manno-octulosonic-acid transferase: kdtA.

[Other genes on the map]
* waaC (EpC_00940): Heptosyltransferase I WaaC [K02841; EC 2.4.99.23]
* waaF (EpC_00950): ADP-heptose-lps heptosyltransferase II [K02843; EC 2.4.99.24]
* EpC_00870: UDP-glucose:(heptosyl)LPS alpha-1,3-glucosyltransferase [K02844; EC 2.4.1.-]
* waaL (EpC_00920): Lipid A core, surface polymer ligase WaaL [K02847; EC 2.4.99.26]
* waaQ (EpC_00880): Putative heptosyl III transferase WaaQ (Glycosyl transferase, family 9) [K02849; EC 2.4.99.25]

[Modules complete in this genome]
* KDO2-lipid A biosynthesis, Raetz pathway, LpxL-LpxM type (M00060)
